Glycine, serine and threonine metabolism in Finegoldia magna
Subsystem of 1260.177 (emmamglass/Bacterial_Pathogens_GENRE_Database), a genome-scale metabolic model of Finegoldia magna. It holds 14 reactions and 17 genes.
The model file names no subsystems; reactions are grouped by the subsystem or pathway that their identifiers have in BiGG, VMH, KEGG or MetaCyc, so a group may be only a fragment of its pathway.
Gene identifiers with a prefix, such as fma:FMG_0320, appear to be sequence matches in KEGG and can belong to other species.

- O-Phospho-L-homoserine + H2O → L-Threonine + Phosphate in the cytosol. O-Phospho-L-homoserine phospho-lyase (adding water) (EC 4.2.3.1, 4.2.99.2), encoded by fma:FMG_0320 or fma:FMG_1264.
- L-Threonine ⇌ Glycine + Acetaldehyde in the cytosol. Threonine Aldolase (EC 4.1.2.5), encoded by fma:FMG_1252.
- L-Allothreonine ⇌ Glycine + Acetaldehyde in the cytosol. Rxn0-5234.M.Chlamyexp.L-Allo-Threonine (EC 4.1.2.48, 4.1.2.49, 4.1.2.5), encoded by fma:FMG_1252.
- L-Serine + Tetrahydrofolate ⇌ 5-10-Methylenetetrahydrofolate + H2O + Glycine in the cytosol. 5,10-Methylenetetrahydrofolate:glycine hydroxymethyltransferase (EC 2.1.2.1), encoded by fma:FMG_0855.
- Lipoylprotein + Glycine + H+ ⇌ CO2 + S-Aminomethyldihydrolipoylprotein in the cytosol. Glycine-Cleavage Complex (Lipoylprotein), Mitochondrial (EC 1.4.4.2), encoded by fma:FMG_0465 or fma:FMG_0464.
- S-Aminomethyldihydrolipoylprotein + Tetrahydrofolate ⇌ Dihydrolipolprotein + NH3 + 5-10-Methylenetetrahydrofolate in the cytosol. S-Aminomethyldihydrolipoylprotein:(6S)-Tetrahydrofolate Aminomethyltransferase (Ammonia-Forming) (EC 2.1.2.10), encoded by fma:FMG_0462.
- NAD + Dihydrolipolprotein ⇌ NADH + H+ + Lipoylprotein in the cytosol. dihydrolipoylprotein:NAD+ oxidoreductase (EC 1.8.1.4), encoded by fma:FMG_0466.
- Glycerate + NAD ⇌ Hydroxypyruvate + NADH + H+ in the cytosol. D-Glycerate Dehydrogenase (EC 1.1.1.26, 1.1.1.29, 1.1.1.81), encoded by fma:FMG_0407.
- L-Serine → NH3 + Pyruvate in the cytosol. L-Serine Ammonia-Lyase (EC 4.2.1.13, 4.3.1.17, 4.3.1.19), encoded by fma:FMG_1504 or fma:FMG_1503.
- Creatine + H2O → Urea + Sarcosine in the cytosol. Creatine amidinohydrolase (EC 3.5.3.3), encoded by ckp:ckrop_1220.
- L-Homoserine + NAD ⇌ L-Aspartate4-semialdehyde + NADH + H+ in the cytosol. Homoserine Dehydrogenase (EC 1.1.1.3), encoded by fma:FMG_0319 or mej:Q7A_3064.
- NADP + L-Homoserine ⇌ NADPH + H+ + L-Aspartate4-semialdehyde in the cytosol. Homoserine Dehydrogenase (EC 1.1.1.3), encoded by fma:FMG_0319 or mej:Q7A_3064.
- NADPH + H+ + 4-Phospho-L-aspartate ⇌ NADP + Phosphate + L-Aspartate4-semialdehyde in the cytosol. Aspartate-Semialdehyde Dehydrogenase (EC 1.2.1.11), encoded by fma:FMG_0318 or kci:CKCE_0405.
- ATP + L-Aspartate ⇌ 4-Phospho-L-aspartate + ADP in the cytosol. Aspartate Kinase (EC 2.7.2.4), encoded by fma:FMG_0317.